Path2Models BMID000000142751: Zeatin biosynthesis
Organism: Bacillus subtilis subsp. subtilis str. BSP1
1 reaction and 1 gene.
The model assigns no subsystems; reactions are grouped by the KEGG pathway of their KEGG reaction, so a group may be only a fragment of its pathway. Arrows are two-way because the pipeline did not curate directions.

reaction | equation | compartment | EC | gene rule | PMID
MNXR59223_i: delta2-isopentenyl-diphosphate:tRNA isopentenyltransferase | Dimethylallyl diphosphate + polynucleotide ⇌ diphosphate(3-) + tRNA containing 6-isopentenyladenosine | intracellular | 2.5.1.75, 2.5.1.8 | A7A1_3346 | -